Bacillus_thermoamylovorans (opencobra/cobratoolbox): Purine synthesis
Organism: Caldibacillus thermoamylovorans
11 reactions and 13 genes.

- N6-(1,2-Dicarboxyethyl)-AMP <=> AMP + Fumarate in the cytosol. adenylsuccinate lyase (EC 4.3.2.2), encoded by g.239847.CDS.434 or g.239847.CDS.434.
- (S)-2-[5-Amino-1-(5-phospho-D-ribosyl)imidazole-4-carboxamido]succinate <=> 5-Amino-1-(5-Phospho-D-ribosyl)imidazole-4-carboxamide + Fumarate in the cytosol. adenylosuccinate lyase (EC 4.3.2.2), encoded by g.239847.CDS.434 or g.239847.CDS.434.
- 10-Formyltetrahydrofolate + 5-Amino-1-(5-Phospho-D-ribosyl)imidazole-4-carboxamide <=> 5-Formamido-1-(5-phospho-D-ribosyl)imidazole-4-carboxamide + 5,6,7,8-Tetrahydrofolate in the cytosol. Phosphoribosylaminoimidazolecarboxamide Formyltransferase (EC 2.1.2.3), encoded by g.239847.CDS.928 and g.239847.CDS.928.
- H2O + IMP <=> 5-Formamido-1-(5-phospho-D-ribosyl)imidazole-4-carboxamide in the cytosol. IMP Cyclohydrolase (EC 2.1.2.3, 3.5.4.10), encoded by g.239847.CDS.928 and g.239847.CDS.928.
- L-glutamine + H2O + 5-Phospho-alpha-D-ribose 1-diphosphate => L-glutamate(1-) + Diphosphate + 5-Phospho-beta-D-ribosylamine in the cytosol. Glutamine Phosphoribosyldiphosphate Amidotransferase (EC 2.4.2.14), encoded by g.239847.CDS.251 or g.239847.CDS.508.
- ATP + Glycine + 5-Phospho-beta-D-ribosylamine => ADP + N1-(5-Phospho-D-ribosyl)glycinamide + H+ + phosphate in the cytosol. phosphoribosylglycinamide synthetase, encoded by g.239847.CDS.901.
- 10-Formyltetrahydrofolate + N1-(5-Phospho-D-ribosyl)glycinamide => N2-Formyl-N1-(5-phospho-D-ribosyl)glycinamide + H+ + 5,6,7,8-Tetrahydrofolate in the cytosol. phosphoribosylglycinamide formyltransferase, irreversible, encoded by g.239847.CDS.807 or g.239847.CDS.807.
- ATP + N2-Formyl-N1-(5-phospho-D-ribosyl)glycinamide + L-glutamine + H2O => ADP + 2-(Formamido)-N1-(5-phospho-D-ribosyl)acetamidine + L-glutamate(1-) + H+ + phosphate in the cytosol. Phosphoribosylformylglycinamidine Synthase (EC 6.3.5.3), encoded by g.239847.CDS.432 and g.239847.CDS.814 and g.239847.CDS.885.
- ATP + 2-(Formamido)-N1-(5-phospho-D-ribosyl)acetamidine => ADP + 5-amino-1-(5-phospho-D-ribosyl)imidazole + 2 H+ + phosphate in the cytosol. phosphoribosylaminoimidazole synthase (EC 6.3.3.1), encoded by g.239847.CDS.153 or g.239847.CDS.153.
- 5-amino-1-(5-phospho-D-ribosyl)imidazole + ATP + Bicarbonate => 5-amino-1-(5-phospho-D-ribosyl)imidazole-4-carboxylate + ADP + H+ + phosphate in the cytosol. Phosphoribosylaminoimidazole carboxylase, encoded by g.239847.CDS.228 and g.239847.CDS.67.
- 5-amino-1-(5-phospho-D-ribosyl)imidazole-4-carboxylate + L-aspartate(1-) + ATP => (S)-2-[5-Amino-1-(5-phospho-D-ribosyl)imidazole-4-carboxamido]succinate + ADP + H+ + phosphate in the cytosol. phosphoribosylaminoimidazolesuccinocarboxamide synthase (EC 6.3.2.6), encoded by g.239847.CDS.317 or g.239847.CDS.153.

Genes: g.239847.CDS.434, g.239847.CDS.928, g.239847.CDS.228, g.239847.CDS.67, g.239847.CDS.807, g.239847.CDS.251, g.239847.CDS.508, g.239847.CDS.901, g.239847.CDS.153, g.239847.CDS.317, g.239847.CDS.432, g.239847.CDS.814, g.239847.CDS.885